A KEGG organism pathway
Organism: Bacillus cereus ATCC 14579 (Prokaryotes > Bacteria > Bacilli > Bacillus)
Genes are placed on KEGG's reference pathway by orthology. The organism may not use every step.

## Reaction sequence 1
1) Acetyl-[acyl-carrier protein] + Malonyl-[acyl-carrier protein] => Acetoacetyl-[acp]. Acetyl-[acyl-carrier protein] + Malonyl-[acyl-carrier protein] <=> Acetoacetyl-[acp] + CO2 + Acyl-carrier protein (R04355, EC 2.3.1.179). Catalysed by 3-oxoacyl-[acyl-carrier-protein] synthase II: BC1174.
2) Acetoacetyl-[acp] <=> (3R)-3-Hydroxybutanoyl-[acyl-carrier protein]. (3R)-3-Hydroxybutanoyl-[acyl-carrier protein] + NADP+ <=> Acetoacetyl-[acp] + NADPH + H+ (R04533, EC 1.1.1.100). Catalysed by 3-oxoacyl-[acyl-carrier protein] reductase: BC3174, BC3327, BC3556, BC3785, BC3849, BC4624.
3) (3R)-3-Hydroxybutanoyl-[acyl-carrier protein] <=> But-2-enoyl-[acyl-carrier protein]. (3R)-3-Hydroxybutanoyl-[acyl-carrier protein] <=> But-2-enoyl-[acyl-carrier protein] + H2O (R04428, EC 4.2.1.59). Catalysed by 3-hydroxyacyl-[acyl-carrier-protein] dehydratase: BC2897, BC5280.
4) But-2-enoyl-[acyl-carrier protein] <=> Butyryl-[acp]. Butyryl-[acp] + NAD+ <=> But-2-enoyl-[acyl-carrier protein] + NADH + H+ (R04429, EC 1.3.1.9). Catalysed by enoyl-[acyl-carrier protein] reductase I: BC1216. Alternatively: Butyryl-[acp] + NADP+ <=> But-2-enoyl-[acyl-carrier protein] + NADPH + H+ (R04430, EC 1.3.1.10). Catalysed by enoyl-[acyl-carrier protein] reductase I: BC1216.
5) Butyryl-[acp] + Malonyl-[acyl-carrier protein] => 3-Oxohexanoyl-[acp]. Butyryl-[acp] + Malonyl-[acyl-carrier protein] <=> 3-Oxohexanoyl-[acp] + CO2 + Acyl-carrier protein (R04952, EC 2.3.1.179). Catalysed by 3-oxoacyl-[acyl-carrier-protein] synthase II: BC1174.
6) 3-Oxohexanoyl-[acp] <=> (3R)-3-Hydroxyhexanoyl-[acyl-carrier protein]. (3R)-3-Hydroxyhexanoyl-[acyl-carrier protein] + NADP+ <=> 3-Oxohexanoyl-[acp] + NADPH + H+ (R04953, EC 1.1.1.100). Catalysed by 3-oxoacyl-[acyl-carrier protein] reductase: BC3174, BC3327, BC3556, BC3785, BC3849, BC4624.
7) (3R)-3-Hydroxyhexanoyl-[acyl-carrier protein] <=> trans-Hex-2-enoyl-[acp]. (3R)-3-Hydroxyhexanoyl-[acyl-carrier protein] <=> trans-Hex-2-enoyl-[acp] + H2O (R04954, EC 4.2.1.59). Catalysed by 3-hydroxyacyl-[acyl-carrier-protein] dehydratase: BC2897, BC5280.
8) trans-Hex-2-enoyl-[acp] <=> Hexanoyl-[acp]. Hexanoyl-[acp] + NAD+ <=> trans-Hex-2-enoyl-[acp] + NADH + H+ (R04955, EC 1.3.1.9). Catalysed by enoyl-[acyl-carrier protein] reductase I: BC1216. Alternatively: Hexanoyl-[acp] + NADP+ <=> trans-Hex-2-enoyl-[acp] + NADPH + H+ (R04956, EC 1.3.1.10). Catalysed by enoyl-[acyl-carrier protein] reductase I: BC1216.
9) Hexanoyl-[acp] + Malonyl-[acyl-carrier protein] => 3-Oxooctanoyl-[acp]. Hexanoyl-[acp] + Malonyl-[acyl-carrier protein] <=> 3-Oxooctanoyl-[acp] + CO2 + Acyl-carrier protein (R04957, EC 2.3.1.179). Catalysed by 3-oxoacyl-[acyl-carrier-protein] synthase II: BC1174.
10) 3-Oxooctanoyl-[acp] <=> (3R)-3-Hydroxyoctanoyl-[acyl-carrier protein]. (3R)-3-Hydroxyoctanoyl-[acyl-carrier protein] + NADP+ <=> 3-Oxooctanoyl-[acp] + NADPH + H+ (R04536, EC 1.1.1.100). Catalysed by 3-oxoacyl-[acyl-carrier protein] reductase: BC3174, BC3327, BC3556, BC3785, BC3849, BC4624.
11) (3R)-3-Hydroxyoctanoyl-[acyl-carrier protein] <=> trans-Oct-2-enoyl-[acp]. (3R)-3-Hydroxyoctanoyl-[acyl-carrier protein] <=> trans-Oct-2-enoyl-[acp] + H2O (R04537, EC 4.2.1.59). Catalysed by 3-hydroxyacyl-[acyl-carrier-protein] dehydratase: BC2897, BC5280.
12) trans-Oct-2-enoyl-[acp] <=> Octanoyl-[acp]. Octanoyl-[acp] + NAD+ <=> trans-Oct-2-enoyl-[acp] + NADH + H+ (R04958, EC 1.3.1.9). Catalysed by enoyl-[acyl-carrier protein] reductase I: BC1216. Alternatively: Octanoyl-[acp] + NADP+ <=> trans-Oct-2-enoyl-[acp] + NADPH + H+ (R04959, EC 1.3.1.10). Catalysed by enoyl-[acyl-carrier protein] reductase I: BC1216.
13) Octanoyl-[acp] + Malonyl-[acyl-carrier protein] => 3-Oxodecanoyl-[acp]. Octanoyl-[acp] + Malonyl-[acyl-carrier protein] <=> 3-Oxodecanoyl-[acp] + CO2 + Acyl-carrier protein (R04960, EC 2.3.1.179). Catalysed by 3-oxoacyl-[acyl-carrier-protein] synthase II: BC1174.
14) 3-Oxodecanoyl-[acp] <=> (3R)-3-Hydroxydecanoyl-[acyl-carrier protein]. (3R)-3-Hydroxydecanoyl-[acyl-carrier protein] + NADP+ <=> 3-Oxodecanoyl-[acp] + NADPH (R04534, EC 1.1.1.100). Catalysed by 3-oxoacyl-[acyl-carrier protein] reductase: BC3174, BC3327, BC3556, BC3785, BC3849, BC4624.
15) (3R)-3-Hydroxydecanoyl-[acyl-carrier protein] <=> trans-Dec-2-enoyl-[acp]. (3R)-3-Hydroxydecanoyl-[acyl-carrier protein] <=> trans-Dec-2-enoyl-[acp] + H2O (R04535, EC 4.2.1.59). Catalysed by 3-hydroxyacyl-[acyl-carrier-protein] dehydratase: BC2897, BC5280.
16) trans-Dec-2-enoyl-[acp] <=> Decanoyl-[acp]. Decanoyl-[acp] + NAD+ <=> trans-Dec-2-enoyl-[acp] + NADH + H+ (R04961, EC 1.3.1.9). Catalysed by enoyl-[acyl-carrier protein] reductase I: BC1216. Alternatively: Decanoyl-[acp] + NADP+ <=> trans-Dec-2-enoyl-[acp] + NADPH + H+ (R04962, EC 1.3.1.10). Catalysed by enoyl-[acyl-carrier protein] reductase I: BC1216.
17) Decanoyl-[acp] + Malonyl-[acyl-carrier protein] => 3-Oxododecanoyl-[acp]. Decanoyl-[acp] + Malonyl-[acyl-carrier protein] <=> 3-Oxododecanoyl-[acp] + CO2 + Acyl-carrier protein (R04963, EC 2.3.1.179). Catalysed by 3-oxoacyl-[acyl-carrier-protein] synthase II: BC1174.
18) 3-Oxododecanoyl-[acp] <=> (3R)-3-Hydroxydodecanoyl-[acyl-carrier protein]. (3R)-3-Hydroxydodecanoyl-[acyl-carrier protein] + NADP+ <=> 3-Oxododecanoyl-[acp] + NADPH + H+ (R04964, EC 1.1.1.100). Catalysed by 3-oxoacyl-[acyl-carrier protein] reductase: BC3174, BC3327, BC3556, BC3785, BC3849, BC4624.
19) (3R)-3-Hydroxydodecanoyl-[acyl-carrier protein] <=> trans-Dodec-2-enoyl-[acp]. (3R)-3-Hydroxydodecanoyl-[acyl-carrier protein] <=> trans-Dodec-2-enoyl-[acp] + H2O (R04965, EC 4.2.1.59). Catalysed by 3-hydroxyacyl-[acyl-carrier-protein] dehydratase: BC2897, BC5280.
20) trans-Dodec-2-enoyl-[acp] <=> Dodecanoyl-[acyl-carrier protein]. Dodecanoyl-[acyl-carrier protein] + NAD+ <=> trans-Dodec-2-enoyl-[acp] + NADH + H+ (R04724, EC 1.3.1.9). Catalysed by enoyl-[acyl-carrier protein] reductase I: BC1216. Alternatively: Dodecanoyl-[acyl-carrier protein] + NADP+ <=> trans-Dodec-2-enoyl-[acp] + NADPH + H+ (R04725, EC 1.3.1.10). Catalysed by enoyl-[acyl-carrier protein] reductase I: BC1216.
21) Dodecanoyl-[acyl-carrier protein] + Malonyl-[acyl-carrier protein] => 3-Oxotetradecanoyl-[acp]. Dodecanoyl-[acyl-carrier protein] + Malonyl-[acyl-carrier protein] <=> 3-Oxotetradecanoyl-[acp] + CO2 + Acyl-carrier protein (R04726, EC 2.3.1.179). Catalysed by 3-oxoacyl-[acyl-carrier-protein] synthase II: BC1174.
22) 3-Oxotetradecanoyl-[acp] <=> (3R)-3-Hydroxytetradecanoyl-[acyl-carrier protein]. (3R)-3-Hydroxytetradecanoyl-[acyl-carrier protein] + NADP+ <=> 3-Oxotetradecanoyl-[acp] + NADPH + H+ (R04566, EC 1.1.1.100). Catalysed by 3-oxoacyl-[acyl-carrier protein] reductase: BC3174, BC3327, BC3556, BC3785, BC3849, BC4624.
23) (3R)-3-Hydroxytetradecanoyl-[acyl-carrier protein] <=> trans-Tetradec-2-enoyl-[acp]. (3R)-3-Hydroxytetradecanoyl-[acyl-carrier protein] <=> trans-Tetradec-2-enoyl-[acp] + H2O (R04568, EC 4.2.1.59). Catalysed by 3-hydroxyacyl-[acyl-carrier-protein] dehydratase: BC2897, BC5280.
24) trans-Tetradec-2-enoyl-[acp] <=> Tetradecanoyl-[acp]. Tetradecanoyl-[acp] + NAD+ <=> trans-Tetradec-2-enoyl-[acp] + NADH + H+ (R04966, EC 1.3.1.9). Catalysed by enoyl-[acyl-carrier protein] reductase I: BC1216. Alternatively: Tetradecanoyl-[acp] + NADP+ <=> trans-Tetradec-2-enoyl-[acp] + NADPH + H+ (R04967, EC 1.3.1.10). Catalysed by enoyl-[acyl-carrier protein] reductase I: BC1216.
25) Tetradecanoyl-[acp] + Malonyl-[acyl-carrier protein] => 3-Oxohexadecanoyl-[acp]. Tetradecanoyl-[acp] + Malonyl-[acyl-carrier protein] <=> 3-Oxohexadecanoyl-[acp] + CO2 + Acyl-carrier protein (R04968, EC 2.3.1.179). Catalysed by 3-oxoacyl-[acyl-carrier-protein] synthase II: BC1174.
26) 3-Oxohexadecanoyl-[acp] <=> (3R)-3-Hydroxypalmitoyl-[acyl-carrier protein]. (3R)-3-Hydroxypalmitoyl-[acyl-carrier protein] + NADP+ <=> 3-Oxohexadecanoyl-[acp] + NADPH + H+ (R04543, EC 1.1.1.100). Catalysed by 3-oxoacyl-[acyl-carrier protein] reductase: BC3174, BC3327, BC3556, BC3785, BC3849, BC4624.
27) (3R)-3-Hydroxypalmitoyl-[acyl-carrier protein] <=> trans-Hexadec-2-enoyl-[acp]. (3R)-3-Hydroxypalmitoyl-[acyl-carrier protein] <=> trans-Hexadec-2-enoyl-[acp] + H2O (R04544, EC 4.2.1.59). Catalysed by 3-hydroxyacyl-[acyl-carrier-protein] dehydratase: BC2897, BC5280.
28) trans-Hexadec-2-enoyl-[acp] <=> Hexadecanoyl-[acp]. Hexadecanoyl-[acp] + NAD+ <=> trans-Hexadec-2-enoyl-[acp] + NADH + H+ (R04969, EC 1.3.1.9). Catalysed by enoyl-[acyl-carrier protein] reductase I: BC1216. Alternatively: Hexadecanoyl-[acp] + NADP+ <=> trans-Hexadec-2-enoyl-[acp] + NADPH + H+ (R04970, EC 1.3.1.10). Catalysed by enoyl-[acyl-carrier protein] reductase I: BC1216.

## Reaction sequence 2 (genes listed for only part of it)
1) Acetyl-CoA <=> Malonyl-CoA. ATP + Acetyl-CoA + HCO3- <=> ADP + Orthophosphate + Malonyl-CoA (R00742, EC 6.4.1.2). Catalysed by acetyl-CoA carboxylase, biotin carboxylase subunit: BC2484, BC4183; acetyl-CoA carboxylase carboxyl transferase subunit alpha: BC4601; acetyl-CoA carboxylase carboxyl transferase subunit beta: BC4602; acetyl-CoA carboxylase biotin carboxyl carrier protein: BC2485, BC4184.
2) Malonyl-CoA => Malonyl-[acyl-carrier protein]. Malonyl-CoA + Acyl-carrier protein <=> CoA + Malonyl-[acyl-carrier protein] (R01626, EC 2.3.1.39). Catalysed by [acyl-carrier-protein] S-malonyltransferase: BC3850.
3) From the substrate of step 1: Acetyl-CoA => Acetyl-[acyl-carrier protein]. Reaction R01624. No gene is listed for this step.
4) Acetyl-[acyl-carrier protein] + Malonyl-[acyl-carrier protein] => Acetoacetyl-[acp]. Reaction R04355 (BC1174), as in step 1 of reaction sequence 1.
Alternative to steps 3-4: Acetyl-CoA + Malonyl-[acyl-carrier protein] => Acetoacetyl-[acp]. Acetyl-CoA + Malonyl-[acyl-carrier protein] <=> Acetoacetyl-[acp] + CoA + CO2 (R10707, EC 2.3.1.180). Catalysed by 3-oxoacyl-[acyl-carrier-protein] synthase III: BC1173, BC1760.

## Further reactions
Hexadecanoic acid => Palmitoyl-CoA. ATP + Hexadecanoic acid + CoA <=> AMP + Palmitoyl-CoA + Diphosphate (R01280, EC 6.2.1.3). Catalysed by long-chain-fatty-acid---CoA ligase: BC1088, BC4526.
Acyl-[acyl-carrier protein] + Malonyl-[acyl-carrier protein] => 3-Oxoacyl-[acyl-carrier protein]. Acyl-[acyl-carrier protein] + Malonyl-[acyl-carrier protein] <=> 3-Oxoacyl-[acyl-carrier protein] + CO2 + Acyl-carrier protein (R02768, EC 2.3.1.179). Catalysed by 3-oxoacyl-[acyl-carrier-protein] synthase II: BC1174.
3-Oxoacyl-[acyl-carrier protein] <=> (3R)-3-Hydroxyacyl-[acyl-carrier protein]. (3R)-3-Hydroxyacyl-[acyl-carrier protein] + NADP+ <=> 3-Oxoacyl-[acyl-carrier protein] + NADPH + H+ (R02767, EC 1.1.1.100). Catalysed by 3-oxoacyl-[acyl-carrier protein] reductase: BC3174, BC3327, BC3556, BC3785, BC3849, BC4624.
(3R)-3-Hydroxyacyl-[acyl-carrier protein] <=> trans-2,3-Dehydroacyl-[acyl-carrier protein]. (3R)-3-Hydroxyacyl-[acyl-carrier protein] <=> trans-2,3-Dehydroacyl-[acyl-carrier protein] + H2O (R10208, EC 4.2.1.59). Catalysed by 3-hydroxyacyl-[acyl-carrier-protein] dehydratase: BC2897, BC5280.
trans-2,3-Dehydroacyl-[acyl-carrier protein] <=> Acyl-[acyl-carrier protein]. Acyl-[acyl-carrier protein] + NAD+ <=> trans-2,3-Dehydroacyl-[acyl-carrier protein] + NADH + H+ (R01403, EC 1.3.1.9). Catalysed by enoyl-[acyl-carrier protein] reductase I: BC1216.
trans-2,3-Dehydroacyl-[acyl-carrier protein] <=> Acyl-[acyl-carrier protein]. Acyl-[acyl-carrier protein] + NADP+ <=> trans-2,3-Dehydroacyl-[acyl-carrier protein] + NADPH + H+ (R01404, EC 1.3.1.10). Catalysed by enoyl-[acyl-carrier protein] reductase I: BC1216.
Hexadecanoyl-[acp] + Malonyl-[acyl-carrier protein] => 3-Oxostearoyl-[acp]. Hexadecanoyl-[acp] + Malonyl-[acyl-carrier protein] <=> 3-Oxostearoyl-[acp] + Acyl-carrier protein + CO2 (R07762, EC 2.3.1.179). Catalysed by 3-oxoacyl-[acyl-carrier-protein] synthase II: BC1174.
3-Oxostearoyl-[acp] <=> (3R)-3-Hydroxyoctadecanoyl-[acyl-carrier protein]. 3-Oxostearoyl-[acp] + NADPH + H+ <=> (3R)-3-Hydroxyoctadecanoyl-[acyl-carrier protein] + NADP+ (R07763, EC 1.1.1.100). Catalysed by 3-oxoacyl-[acyl-carrier protein] reductase: BC3174, BC3327, BC3556, BC3785, BC3849, BC4624.
(3R)-3-Hydroxyoctadecanoyl-[acyl-carrier protein] <=> (2E)-Octadecenoyl-[acp]. (3R)-3-Hydroxyoctadecanoyl-[acyl-carrier protein] <=> (2E)-Octadecenoyl-[acp] + H2O (R07764, EC 2.3.1.-, 4.2.1.-). Catalysed by 3-hydroxyacyl-[acyl-carrier-protein] dehydratase: BC2897, BC5280.
(2E)-Octadecenoyl-[acp] <=> Octadecanoyl-[acyl-carrier protein]. (2E)-Octadecenoyl-[acp] + NADH + H+ <=> Octadecanoyl-[acyl-carrier protein] + NAD+ (R07765, EC 1.3.1.9). Catalysed by enoyl-[acyl-carrier protein] reductase I: BC1216.
Long-chain fatty acid => Long-chain acyl-CoA. ATP + Long-chain fatty acid + CoA <=> AMP + Diphosphate + Long-chain acyl-CoA (R00390, EC 6.2.1.3). Catalysed by long-chain-fatty-acid---CoA ligase: BC1088, BC4526.

## Other genes on the map
BC3848: Acyl carrier protein [K02078]

This pathway is Fatty acid biosynthesis - Bacillus cereus ATCC 14579.
KEGG pathway bce00061
Class: Metabolism > Lipid metabolism

## Modules complete in this genome
beta-Oxidation, acyl-CoA synthesis (M00086)
Fatty acid biosynthesis, initiation (M00082)
Fatty acid biosynthesis, elongation (M00083)
